DNA replication - Citrobacter sp. TBCP-5362
KEGG pathway ciq03030
Organism: Citrobacter sp. TBCP-5362 (Prokaryotes > Bacteria > Enterobacteria > Citrobacter)
Genes are placed on KEGG's reference pathway by orthology. The organism may not use every step.
Only part of this genome's gene assignments is listed here.
Class: Genetic Information Processing > Replication and repair

[Genes]
* ligB (FD428_00390): DNA ligase (NAD+) [K01972; EC 6.5.1.2]
* ligA (FD428_06465): DNA ligase (NAD+) [K01972; EC 6.5.1.2]
* dnaB (FD428_20025): replicative DNA helicase [K02314; EC 5.6.2.3]
* dnaG (FD428_03140): DNA primase [K02316; EC 2.7.7.101]
* polA (FD428_20995): DNA polymerase I [K02335; EC 2.7.7.7]
* dnaE (FD428_17340): DNA polymerase III subunit alpha [K02337; EC 2.7.7.7]
* dnaN (FD428_00010): DNA polymerase III subunit beta [K02338; EC 2.7.7.7]
* holA (FD428_15150): DNA polymerase III subunit delta [K02340; EC 2.7.7.7]
* holB (FD428_12645): DNA polymerase III subunit delta' [K02341; EC 2.7.7.7]
* dnaQ (FD428_17190): DNA polymerase III subunit epsilon [K02342; EC 2.7.7.7]
* FD428_15885: DNA polymerase III subunit gamma/tau [K02343; EC 2.7.7.7]
* FD428_18400: DNA polymerase III subunit psi [K02344; EC 2.7.7.7]
* FD428_09305: DNA polymerase III subunit theta [K02345; EC 2.7.7.7]
* rnhA (FD428_17195): ribonuclease HI [K03469; EC 3.1.26.4]
* rnhB (FD428_17345): ribonuclease HII [K03470; EC 3.1.26.4]
